One subsystem of AGORA2 Streptococcus agalactiae GB00557, a genome-scale metabolic model of Streptococcus agalactiae GB00557, version 2.01: 460 reactions and 127 genes (part 1 of 3).

1. Glucuronate transport in via proton symport (in),1-hydroxy S-ibuprofen-glucuronide
   1-hydroxy S-ibuprofen-glucuronide [extracellular space] + H+ [extracellular space] → 1-hydroxy S-ibuprofen-glucuronide [cytosol] + H+ [cytosol]

2. beta-glucuronidase reaction product export,1-hydroxy S-ibuprofen
   1-hydroxy S-ibuprofen [cytosol] → 1-hydroxy S-ibuprofen [extracellular space]

3. Glucuronate transport in via proton symport 1-OH-midazolam-glucuronide
   1-OH-midazolam-glucuronide [extracellular space] + H+ [extracellular space] → 1-OH-midazolam-glucuronide [cytosol] + H+ [cytosol]

4. beta-glucuronidase reaction product export 1-OH-midazolam
   1-OH-midazolam [cytosol] → 1-OH-midazolam [extracellular space]

5. Glucuronate transport in via proton symport 2-hydroxy-atorvastatin-acyl-glucuronide
   2-hydroxy-atorvastatin-acyl-glucuronide [extracellular space] + H+ [extracellular space] → 2-hydroxy-atorvastatin-acyl-glucuronide [cytosol] + H+ [cytosol]

6. beta-glucuronidase reaction product export 2-hydroxy-atorvastatin-acid / ortho-hydroxy-atorvastatin acid
   2-hydroxy-atorvastatin-acid / ortho-hydroxy-atorvastatin acid [cytosol] → 2-hydroxy-atorvastatin-acid / ortho-hydroxy-atorvastatin acid [extracellular space]

7. Glucuronate transport in via proton symport 2-hydroxy-atorvastatin-lactone-glucuronide
   2-hydroxy-atorvastatin-lactone-glucuronide [extracellular space] + H+ [extracellular space] → 2-hydroxy-atorvastatin-lactone-glucuronide [cytosol] + H+ [cytosol]

8. beta-glucuronidase reaction product export 2-hydroxy-atorvastatin-lactone / ortho-hydroxy-atorvastatin lactone
   2-hydroxy-atorvastatin-lactone / ortho-hydroxy-atorvastatin lactone [cytosol] → 2-hydroxy-atorvastatin-lactone / ortho-hydroxy-atorvastatin lactone [extracellular space]

9. Glucuronate transport in via proton symport (in),2-hydroxy S-ibuprofen-glucuronide
   2-hydroxy S-ibuprofen-glucuronide [extracellular space] + H+ [extracellular space] → 2-hydroxy S-ibuprofen-glucuronide [cytosol] + H+ [cytosol]

10. beta-glucuronidase reaction product export,2-hydroxy-S-ibuprofen
   2-hydroxy-S-ibuprofen [cytosol] → 2-hydroxy-S-ibuprofen [extracellular space]

11. Glucuronate transport in via proton symport 2-Hydroxy Carbamazepine Glucuronide
   2-Hydroxy Carbamazepine Glucuronide [extracellular space] + H+ [extracellular space] → 2-Hydroxy Carbamazepine Glucuronide [cytosol] + H+ [cytosol]

12. beta-glucuronidase reaction product export 2-Hydroxycarbamazepine
   2-Hydroxycarbamazepine [cytosol] → 2-Hydroxycarbamazepine [extracellular space]

13. Glucuronate transport in via proton symport 2-Hydroxymetronidazole Glucuronide
   2-Hydroxymetronidazole Glucuronide [extracellular space] + H+ [extracellular space] → 2-Hydroxymetronidazole Glucuronide [cytosol] + H+ [cytosol]

14. beta-glucuronidase reaction product export 2-Hydroxymetronidazole
   2-Hydroxymetronidazole [cytosol] → 2-Hydroxymetronidazole [extracellular space]

15. Glucuronate transport in via proton symport (in),3-hydroxy S-ibuprofen-glucuronide
   3-hydroxy S-ibuprofen-glucuronide [extracellular space] + H+ [extracellular space] → 3-hydroxy S-ibuprofen-glucuronide [cytosol] + H+ [cytosol]

16. beta-glucuronidase reaction product export,3-hydroxy S-ibuprofen
   3-hydroxy S-ibuprofen [cytosol] → 3-hydroxy S-ibuprofen [extracellular space]

17. beta-glucuronidase reaction product export 3-methoxy-acetaminophen
   3-methoxy-acetaminophen [cytosol] → 3-methoxy-acetaminophen [extracellular space]

18. Glucuronate transport in via proton symport 3-Hydroxy Carbamazepine Glucuronide
   3-Hydroxy Carbamazepine Glucuronide [extracellular space] + H+ [extracellular space] → 3-Hydroxy Carbamazepine Glucuronide [cytosol] + H+ [cytosol]

19. beta-glucuronidase reaction product export 3-Hydroxycarbamazepine
   3-Hydroxycarbamazepine [cytosol] → 3-Hydroxycarbamazepine [extracellular space]

20. Glucuronate transport in via proton symport 3-Hydroxydesloratadine Glucuronide
   3-Hydroxydesloratadine Glucuronide [extracellular space] + H+ [extracellular space] → 3-Hydroxydesloratadine Glucuronide [cytosol] + H+ [cytosol]

21. beta-glucuronidase reaction product export 3-Hydroxydesloratadine
   3-Hydroxydesloratadine [cytosol] → 3-Hydroxydesloratadine [extracellular space]

22. Glucuronate transport in via proton symport 3-Hydroxy N-Desethylamiodarone Glucuronide (3-Hydroxy_MDEA_Glc) (M15)
   3-Hydroxy N-Desethylamiodarone Glucuronide (3-Hydroxy_MDEA_Glc) (M15) [extracellular space] + H+ [extracellular space] → 3-Hydroxy N-Desethylamiodarone Glucuronide (3-Hydroxy_MDEA_Glc) (M15) [cytosol] + H+ [cytosol]

23. beta-glucuronidase reaction product export 3-Hydroxy N-Desethylamiodarone (3-Hydroxy_MDEA) (M8)
   3-Hydroxy N-Desethylamiodarone (3-Hydroxy_MDEA) (M8) [cytosol] → 3-Hydroxy N-Desethylamiodarone (3-Hydroxy_MDEA) (M8) [extracellular space]

24. Glucuronate transport in via proton symport 3-Hydroxymorphinan O-Glucuronide
   3-Hydroxymorphinan O-Glucuronide [extracellular space] + H+ [extracellular space] → 3-Hydroxymorphinan O-Glucuronide [cytosol] + H+ [cytosol]

25. beta-glucuronidase reaction product export 3-Hydroxymorphinan
   3-Hydroxymorphinan [cytosol] → 3-Hydroxymorphinan [extracellular space]

26. Glucuronate transport in via proton symport 4-Dehydroxytempol 1-O-Glucuronide
   4-Dehydroxytempol 1-O-Glucuronide [extracellular space] + H+ [extracellular space] → 4-Dehydroxytempol 1-O-Glucuronide [cytosol] + H+ [cytosol]

27. beta-glucuronidase reaction product export 4-Dehydroxytempol
   4-Dehydroxytempol [cytosol] → 4-Dehydroxytempol [extracellular space]

28. Glucuronate transport in via proton symport 4-OH-midazolam-glucuronide
   4-OH-midazolam-glucuronide [extracellular space] + H+ [extracellular space] → 4-OH-midazolam-glucuronide [cytosol] + H+ [cytosol]

29. beta-glucuronidase reaction product export 4-OH-midazolam
   4-OH-midazolam [cytosol] → 4-OH-midazolam [extracellular space]

30. Glucuronate transport in via proton symport 4-Hydroxydiclofenac Glucuronide
   4-Hydroxydiclofenac Glucuronide [extracellular space] + H+ [extracellular space] → 4-Hydroxydiclofenac Glucuronide [cytosol] + H+ [cytosol]

31. beta-glucuronidase reaction product export 4-Hydroxydiclofenac
   4-Hydroxydiclofenac [cytosol] → 4-Hydroxydiclofenac [extracellular space]

32. Glucuronate transport in via proton symport 4-Hydroxybenzyl Ketoprofen Glucuronide
   4-Hydroxybenzyl Ketoprofen Glucuronide [extracellular space] + H+ [extracellular space] → 4-Hydroxybenzyl Ketoprofen Glucuronide [cytosol] + H+ [cytosol]

33. beta-glucuronidase reaction product export 4-Hydroxybenzyl Ketoprofen
   4-Hydroxybenzyl Ketoprofen [cytosol] → 4-Hydroxybenzyl Ketoprofen [extracellular space]

34. Glucuronate transport in via proton symport 4-Hydroxy Levamisole Glucuronide
   4-Hydroxy Levamisole Glucuronide [extracellular space] + H+ [extracellular space] → 4-Hydroxy Levamisole Glucuronide [cytosol] + H+ [cytosol]

35. beta-glucuronidase reaction product export 4-Hydroxy Levamisole (M1)
   4-Hydroxy Levamisole (M1) [cytosol] → 4-Hydroxy Levamisole (M1) [extracellular space]

36. Glucuronate transport in via proton symport 4-Hydroxymethamphetamine Glucuronide
   4-Hydroxymethamphetamine Glucuronide [extracellular space] + H+ [extracellular space] → 4-Hydroxymethamphetamine Glucuronide [cytosol] + H+ [cytosol]

37. beta-glucuronidase reaction product export 4-Hydroxymethamphetamine
   4-Hydroxymethamphetamine [cytosol] → 4-Hydroxymethamphetamine [extracellular space]

38. Glucuronate transport in via proton symport 4-Hydroxypropranolol Glucuronide
   4-Hydroxypropranolol Glucuronide [extracellular space] + H+ [extracellular space] → 4-Hydroxypropranolol Glucuronide [cytosol] + H+ [cytosol]

39. beta-glucuronidase reaction product export 4-Hydroxypropanolol
   4-Hydroxypropanolol [cytosol] → 4-Hydroxypropanolol [extracellular space]

40. Glucuronate transport in via proton symport 4-Hydroxy Triazolam Glucuronide
   4-Hydroxy Triazolam Glucuronide [extracellular space] + H+ [extracellular space] → 4-Hydroxy Triazolam Glucuronide [cytosol] + H+ [cytosol]

41. beta-glucuronidase reaction product export 4-Hydroxytriazolam
   4-Hydroxytriazolam [cytosol] → 4-Hydroxytriazolam [extracellular space]

42. Glucuronate transport in via proton symport 4-Hydroxyvoriconazole Glucuronide
   4-Hydroxyvoriconazole Glucuronide [extracellular space] + H+ [extracellular space] → 4-Hydroxyvoriconazole Glucuronide [cytosol] + H+ [cytosol]

43. beta-glucuronidase reaction product export 4-Hydroxyvoriconazole
   4-Hydroxyvoriconazole [cytosol] → 4-Hydroxyvoriconazole [extracellular space]

44. Glucuronate transport in via proton symport 5-hydroxy-fluvastatin-glucuronide
   5-hydroxy-fluvastatin-glucuronide [extracellular space] + H+ [extracellular space] → 5-hydroxy-fluvastatin-glucuronide [cytosol] + H+ [cytosol]

45. beta-glucuronidase reaction product export 5-hydroxy-fluvastatin
   5-hydroxy-fluvastatin [cytosol] → 5-hydroxy-fluvastatin [extracellular space]

46. Glucuronate transport in via proton symport 5-Hydroxy-Sulfapyridine-O-Glucuronide
   5-Hydroxy-Sulfapyridine-O-Glucuronide [extracellular space] + H+ [extracellular space] → 5-Hydroxy-Sulfapyridine-O-Glucuronide [cytosol] + H+ [cytosol]

47. beta-glucuronidase reaction product export 5-Hydroxy-Sulfapyridine
   5-Hydroxy-Sulfapyridine [cytosol] → 5-Hydroxy-Sulfapyridine [extracellular space]

48. Glucuronate transport in via proton symport 6-beta-OH-gliclazide-glucuronide
   6-beta-OH-gliclazide-glucuronide [extracellular space] + H+ [extracellular space] → 6-beta-OH-gliclazide-glucuronide [cytosol] + H+ [cytosol]

49. beta-glucuronidase reaction product export 6-beta-OH-gliclazide
   6-beta-OH-gliclazide [cytosol] → 6-beta-OH-gliclazide [extracellular space]

50. Glucuronate transport in via proton symport 6-hydroxy-fluvastatin-glucuronide
   6-hydroxy-fluvastatin-glucuronide [extracellular space] + H+ [extracellular space] → 6-hydroxy-fluvastatin-glucuronide [cytosol] + H+ [cytosol]

51. beta-glucuronidase reaction product export 6-hydroxy-fluvastatin
   6-hydroxy-fluvastatin [cytosol] → 6-hydroxy-fluvastatin [extracellular space]

52. Glucuronate transport in via proton symport (in),7-beta-OH-gliclazide-glucuronide
   7-beta-OH-gliclazide-glucuronide [extracellular space] + H+ [extracellular space] → 7-beta-OH-gliclazide-glucuronide [cytosol] + H+ [cytosol]

53. beta-glucuronidase reaction product export,7-beta-OH-gliclazide
   7-beta-OH-gliclazide [cytosol] → 7-beta-OH-gliclazide [extracellular space]

54. Glucuronate transport in via proton symport 7-hydroxy-Efavirenz Glucuronide
   7-hydroxy-Efavirenz Glucuronide [extracellular space] + H+ [extracellular space] → 7-hydroxy-Efavirenz Glucuronide [cytosol] + H+ [cytosol]

55. beta-glucuronidase reaction product export 7-hydroxy-Efavirenz
   7-hydroxy-Efavirenz [cytosol] → 7-hydroxy-Efavirenz [extracellular space]

56. Glucuronate transport in via proton symport 8 14-Dihydroxyefavirenz Glucuronide
   8,14-Dihydroxyefavirenz Glucuronide [extracellular space] + H+ [extracellular space] → 8,14-Dihydroxyefavirenz Glucuronide [cytosol] + H+ [cytosol]

57. beta-glucuronidase reaction product export 8 14-Dihydroxyefavirenz
   8,14-Dihydroxyefavirenz [cytosol] → 8,14-Dihydroxyefavirenz [extracellular space]

58. Glucuronate transport in via proton symport 8-hydroxy-Efavirenz Glucuronide
   8-hydroxy-Efavirenz Glucuronide [extracellular space] + H+ [extracellular space] → 8-hydroxy-Efavirenz Glucuronide [cytosol] + H+ [cytosol]

59. beta-glucuronidase reaction product export 8-hydroxy-Efavirenz
   8-hydroxy-Efavirenz [cytosol] → 8-hydroxy-Efavirenz [extracellular space]

60. Acetaldehyde Reversible Transport
   Acetaldehyde [extracellular space] ⇌ Acetaldehyde [cytosol]

61. N-acetylglucosamine transport via proton symport irreversible
   N-acetyl-D-glucosamine [extracellular space] + H+ [extracellular space] → N-acetyl-D-glucosamine [cytosol] + H+ [cytosol]

62. N-Acetyl-D-glucosamine transport via PEP:Pyr PTS, EC 2.7.1.69
   N-acetyl-D-glucosamine [extracellular space] + Phosphoenolpyruvate [cytosol] → N-acetyl-D-glucosamine 6-phosphate(2-) [cytosol] + Pyruvate [cytosol]
   Genes: unknown genes and SAG0329_RS111105

63. Glucuronate transport in via proton symport Acetaminophen glucuronide
   Acetaminophen glucuronide [extracellular space] + H+ [extracellular space] → Acetaminophen glucuronide [cytosol] + H+ [cytosol]

64. Glucuronate transport in via proton symport Acetaminophen Glucuronide
   Acetaminophen Glucuronide [extracellular space] + H+ [extracellular space] → Acetaminophen Glucuronide [cytosol] + H+ [cytosol]

65. beta-glucuronidase reaction product export Acetaminophen
   acetaminophen/ paracetamol [cytosol] → acetaminophen/ paracetamol [extracellular space]

66. N-acetylneuraminic acid uptake via ABC transporter
   N-acetylneuraminate [extracellular space] + ATP [cytosol] + H2O [cytosol] → N-acetylneuraminate [cytosol] + ADP [cytosol] + H+ [cytosol] + phosphate [cytosol]

67. R acetoin diffusion
   (R)-Acetoin [extracellular space] ⇌ (R)-Acetoin [cytosol]

68. Glucuronate transport in via proton symport Acetyl 4-Aminobenzoylglycine Glucuronide
   Acetyl 4-Aminobenzoylglycine Glucuronide [extracellular space] + H+ [extracellular space] → Acetyl 4-Aminobenzoylglycine Glucuronide [cytosol] + H+ [cytosol]

69. beta-glucuronidase reaction product export Acetyl 4-Aminobenzoylglycine
   Acetyl 4-Aminobenzoylglycine [cytosol] → Acetyl 4-Aminobenzoylglycine [extracellular space]

70. acetate transporter
   Acetate [extracellular space] ⇌ Acetate [cytosol]

71. Adenosylcobalamin transport via ABC system
   Adenosylcobalamin [extracellular space] + ATP [cytosol] + H2O [cytosol] → Adenosylcobalamin [cytosol] + ADP [cytosol] + H+ [cytosol] + phosphate [cytosol]
   Genes: 1154920.3.1915_58.peg

72. L-alanyl-L-aspartate transport via ABC system
   L-alanyl-L-aspartate [extracellular space] + ATP [cytosol] + H2O [cytosol] → ADP [cytosol] + L-alanyl-L-aspartate [cytosol] + H+ [cytosol] + phosphate [cytosol]
   Genes: SAG0329_RS119160 or (SAG0329_RS119150 or SAG0329_RS117260) or (SAG0329_RS119155 or SAG0329_RS117255) or (SAG0329_RS119140 or SAG0329_RS120195)

73. L-alanyl-L-glutamine transport via ABC system
   L-alanyl-L-glutamine [extracellular space] + ATP [cytosol] + H2O [cytosol] → ADP [cytosol] + L-alanyl-L-glutamine [cytosol] + H+ [cytosol] + phosphate [cytosol]
   Genes: SAG0329_RS119160 or (SAG0329_RS119150 or SAG0329_RS117260) or (SAG0329_RS117255 or SAG0329_RS119155) or (SAG0329_RS119140 or SAG0329_RS120195)

74. L-alanyl-L-glutamate transport via ABC system
   L-alanyl-L-glutamate [extracellular space] + ATP [cytosol] + H2O [cytosol] → ADP [cytosol] + L-alanyl-L-glutamate [cytosol] + H+ [cytosol] + phosphate [cytosol]
   Genes: SAG0329_RS119160 or (SAG0329_RS119150 or SAG0329_RS117260) or (SAG0329_RS119155 or SAG0329_RS117255) or (SAG0329_RS119140 or SAG0329_RS120195)

75. L-alanylglycine transport via ABC system
   L-alanylglycine [extracellular space] + ATP [cytosol] + H2O [cytosol] → ADP [cytosol] + L-alanylglycine [cytosol] + H+ [cytosol] + phosphate [cytosol]
   Genes: SAG0329_RS119160 or (SAG0329_RS119150 or SAG0329_RS117260) or (SAG0329_RS117255 or SAG0329_RS119155) or (SAG0329_RS119140 or SAG0329_RS120195)

76. L-alanyl-L-histidine transport via ABC system
   L-alanyl-L-histidine [extracellular space] + ATP [cytosol] + H2O [cytosol] → ADP [cytosol] + L-alanyl-L-histidine [cytosol] + H+ [cytosol] + phosphate [cytosol]
   Genes: SAG0329_RS119160 or (SAG0329_RS117260 or SAG0329_RS119150) or (SAG0329_RS117255 or SAG0329_RS119155) or (SAG0329_RS119140 or SAG0329_RS120195)

77. L-alanyl-L-leucine transport via ABC system
   L-alanyl-L-leucine [extracellular space] + ATP [cytosol] + H2O [cytosol] → ADP [cytosol] + L-alanyl-L-leucine [cytosol] + H+ [cytosol] + phosphate [cytosol]
   Genes: SAG0329_RS119160 or (SAG0329_RS119150 or SAG0329_RS117260) or (SAG0329_RS119155 or SAG0329_RS117255) or (SAG0329_RS120195 or SAG0329_RS119140)

78. L-alanyl-L-threonine transport via ABC system
   L-alanyl-L-threonine [extracellular space] + ATP [cytosol] + H2O [cytosol] → ADP [cytosol] + L-alanyl-L-threonine [cytosol] + H+ [cytosol] + phosphate [cytosol]
   Genes: SAG0329_RS119160 or (SAG0329_RS117260 or SAG0329_RS119150) or (SAG0329_RS119155 or SAG0329_RS117255) or (SAG0329_RS119140 or SAG0329_RS120195)

79. L-Alanine Reversible Transport via Proton Symport
   L-alanine [extracellular space] + H+ [extracellular space] ⇌ L-alanine [cytosol] + H+ [cytosol]

80. Glucuronate transport in via proton symport 4-Hydroxyalprazolam Glucuronide
   4-Hydroxyalprazolam Glucuronide [extracellular space] + H+ [extracellular space] → 4-Hydroxyalprazolam Glucuronide [cytosol] + H+ [cytosol]

81. beta-glucuronidase reaction product export 4-Hydroxyalprazolam
   4-Hydroxyalprazolam [cytosol] → 4-Hydroxyalprazolam [extracellular space]

82. Glucuronate transport in via proton symport Alpha-Hydroxyalprazolam Glucuronide
   Alpha-Hydroxyalprazolam Glucuronide [extracellular space] + H+ [extracellular space] → Alpha-Hydroxyalprazolam Glucuronide [cytosol] + H+ [cytosol]

83. beta-glucuronidase reaction product export Alpha-Hydroxyalprazolam
   Alpha-Hydroxyalprazolam [cytosol] → Alpha-Hydroxyalprazolam [extracellular space]

84. Glucuronate transport in via proton symport Desmethylalfentanil Glucuronide (AM14 Glucuronide)
   Desmethylalfentanil Glucuronide (AM14 Glucuronide) [extracellular space] + H+ [extracellular space] → Desmethylalfentanil Glucuronide (AM14 Glucuronide) [cytosol] + H+ [cytosol]

85. beta-glucuronidase reaction product export Desmethylalfentanil (AM14)
   Desmethylalfentanil (AM14) [cytosol] → Desmethylalfentanil (AM14) [extracellular space]

86. beta-glucuronidase reaction product export AM1c (cyclosporine)
   AM1c (cyclosporine) [cytosol] → AM1c (cyclosporine) [extracellular space]

87. Glucuronate transport in via proton symport AM1c-glucuronide (cyclosporine)
   AM1c-glucuronide (cyclosporine) [extracellular space] + H+ [extracellular space] → AM1c-glucuronide (cyclosporine) [cytosol] + H+ [cytosol]

88. Glucuronate transport in via proton symport N-(4-Hydroxyphenyl)Propanamide Glucuronide (AM5 Glucuronide)
   N-(4-Hydroxyphenyl)Propanamide Glucuronide (AM5 Glucuronide) [extracellular space] + H+ [extracellular space] → N-(4-Hydroxyphenyl)Propanamide Glucuronide (AM5 Glucuronide) [cytosol] + H+ [cytosol]

89. beta-glucuronidase reaction product export N-(4-Hydroxyphenyl)Propanamide (AM5)
   N-(4-Hydroxyphenyl)Propanamide (AM5) [cytosol] → N-(4-Hydroxyphenyl)Propanamide (AM5) [extracellular space]

90. Glucuronate transport in via proton symport Desmethylnoralfentanil Glucuronide (AM6 Glucuronide)
   Desmethylnoralfentanil Glucuronide (AM6 Glucuronide) [extracellular space] + H+ [extracellular space] → Desmethylnoralfentanil Glucuronide (AM6 Glucuronide) [cytosol] + H+ [cytosol]

91. beta-glucuronidase reaction product export Desmethylnoralfentanil (AM6)
   Desmethylnoralfentanil (AM6) [cytosol] → Desmethylnoralfentanil (AM6) [extracellular space]

92. Glucuronate transport in via proton symport Carboxylamiodarone Glucuronide (M19)
   Carboxylamiodarone Glucuronide (M19) [extracellular space] + H+ [extracellular space] → Carboxylamiodarone Glucuronide (M19) [cytosol] + H+ [cytosol]

93. beta-glucuronidase reaction product export Carboxylamiodarone (M12)
   Carboxylamiodarone (M12) [cytosol] → Carboxylamiodarone (M12) [extracellular space]

94. Glucuronate transport in via proton symport Amiodarone Glucuronide (M16)
   Amiodarone Glucuronide (M16) [extracellular space] + H+ [extracellular space] → Amiodarone Glucuronide (M16) [cytosol] + H+ [cytosol]

95. beta-glucuronidase reaction product export Amiodarone
   Amiodarone [cytosol] → Amiodarone [extracellular space]

96. Glucuronate transport in via proton symport Amantadine M6 Glucuronide
   Amantadine M6 Glucuronide [extracellular space] + H+ [extracellular space] → Amantadine M6 Glucuronide [cytosol] + H+ [cytosol]

97. beta-glucuronidase reaction product export Oxidation Product Of M3 M6
   Oxidation Product Of M3 M6 [cytosol] → Oxidation Product Of M3 M6 [extracellular space]

98. Glucuronate transport in via proton symport 4-Aminobenzoylglycine Glucuronide
   4-Aminobenzoylglycine Glucuronide [extracellular space] + H+ [extracellular space] → 4-Aminobenzoylglycine Glucuronide [cytosol] + H+ [cytosol]

99. beta-glucuronidase reaction product export 4-Aminobenzoylglycine
   4-Aminobenzoylglycine [cytosol] → 4-Aminobenzoylglycine [extracellular space]

100. arbutin transport via PEP:Pyr PTS
   Arbutin [extracellular space] + Phosphoenolpyruvate [cytosol] → Arbutin 6-phosphate [cytosol] + Pyruvate [cytosol]
   Genes: SAG0329_RS111105 and SAG0329_RS111260 and SAG0329_RS111260 and unknown gene and SAG0329_RS111260

101. L-arabinose transport via ABC system, EC 3.6.3.17
   L-arabinose [extracellular space] + ATP [cytosol] + H2O [cytosol] → ADP [cytosol] + L-arabinose [cytosol] + H+ [cytosol] + phosphate [cytosol]
   Genes: SAG0329_RS115300

102. L-arginine transport via ABC system, EC 3.6.3.21
   L-arginine [extracellular space] + ATP [cytosol] + H2O [cytosol] → ADP [cytosol] + L-arginine [cytosol] + H+ [cytosol] + phosphate [cytosol]
   Genes: 1154920.3.305_30.peg

103. Y+Lat2 Utilized Transport
   L-arginine [extracellular space] + Ornithine [cytosol] ⇌ L-arginine [cytosol] + Ornithine [extracellular space]
   Genes: 1154920.3.878.peg or 1154920.3.922.peg

104. L arginine transport in via proton symport
   L-arginine [extracellular space] + H+ [extracellular space] → L-arginine [cytosol] + H+ [cytosol]

105. arsenobetaine transport in via ABC system
   Arsenobetaine [extracellular space] + ATP [cytosol] + H2O [cytosol] → ADP [cytosol] + Arsenobetaine [cytosol] + H+ [cytosol] + phosphate [cytosol]
   Genes: SAG0329_RS115670 and unknown genes

106. L-asparagine reversible transport via proton symport
   L-asparagine [extracellular space] + H+ [extracellular space] ⇌ L-asparagine [cytosol] + H+ [cytosol]

107. L-aspartate reversible transport via proton symport
   L-aspartate [extracellular space] + H+ [extracellular space] ⇌ L-aspartate [cytosol] + H+ [cytosol]

108. beta-glucuronidase reaction product export atorvastatin-acid
   atorvastatin-acid [cytosol] → atorvastatin-acid [extracellular space]

109. Glucuronate transport in via proton symport atorvastatin-acyl-glucuronide / G2
   atorvastatin-acyl-glucuronide / G2 [extracellular space] + H+ [extracellular space] → atorvastatin-acyl-glucuronide / G2 [cytosol] + H+ [cytosol]

110. Glucuronate transport in via proton symport atorvastatin-ether-glucuronide -G1
   atorvastatin-ether-glucuronide -G1 [extracellular space] + H+ [extracellular space] → atorvastatin-ether-glucuronide -G1 [cytosol] + H+ [cytosol]

111. Glucuronate transport in via proton symport atorvastatin-lactone-ether-glucuronide / G3
   atorvastatin-lactone-ether-glucuronide / G3 [extracellular space] + H+ [extracellular space] → atorvastatin-lactone-ether-glucuronide / G3 [cytosol] + H+ [cytosol]

112. beta-glucuronidase reaction product export atorvastatin-lactone
   atorvastatin-lactone [cytosol] → atorvastatin-lactone [extracellular space]

113. Glucuronate transport in via proton symport Bis-(P-Hydroxy-Phenyl)-Pyridyl-2-Methane Glucuronide
   Bis-(P-Hydroxy-Phenyl)-Pyridyl-2-Methane Glucuronide [extracellular space] + H+ [extracellular space] → Bis-(P-Hydroxy-Phenyl)-Pyridyl-2-Methane Glucuronide [cytosol] + H+ [cytosol]

114. beta-glucuronidase reaction product export (Bis-(P-Hydroxyphenyl)-Pyridyl-2-Methane
   (Bis-(P-Hydroxyphenyl)-Pyridyl-2-Methane [cytosol] → (Bis-(P-Hydroxyphenyl)-Pyridyl-2-Methane [extracellular space]

115. beta-glucuronidase reaction product export BILR 355
   BILR 355 [cytosol] → BILR 355 [extracellular space]

116. Glucuronate transport in via proton symport BILR M10
   BILR M10 [extracellular space] + H+ [extracellular space] → BILR M10 [cytosol] + H+ [cytosol]

117. Glucuronate transport in via proton symport BILR M12
   BILR M12 [extracellular space] + H+ [extracellular space] → BILR M12 [cytosol] + H+ [cytosol]

118. beta-glucuronidase reaction product export BILR M14
   BILR M14 [cytosol] → BILR M14 [extracellular space]

119. Glucuronate transport in via proton symport BILR M15
   BILR M15 [extracellular space] + H+ [extracellular space] → BILR M15 [cytosol] + H+ [cytosol]

120. Glucuronate transport in via proton symport BILR M16
   BILR M16 [extracellular space] + H+ [extracellular space] → BILR M16 [cytosol] + H+ [cytosol]

121. beta-glucuronidase reaction product export BILR M7
   BILR M7 [cytosol] → BILR M7 [extracellular space]

122. Glucuronate transport in via proton symport Bosentan Glucuronide
   Bosentan Glucuronide [extracellular space] + H+ [extracellular space] → Bosentan Glucuronide [cytosol] + H+ [cytosol]

123. beta-glucuronidase reaction product export Bosentan
   Bosentan [cytosol] → Bosentan [extracellular space]

124. Biotin transport via ABC system
   ATP [cytosol] + Biotin [extracellular space] + H2O [cytosol] → ADP [cytosol] + Biotin [cytosol] + H+ [cytosol] + phosphate [cytosol]
   Genes: 1154920.3.1749_16.peg or 1154920.3.745_16.peg

125. Glucuronate transport in via proton symport Benzoic Acid Glucuronide
   Benzoic Acid Glucuronide [extracellular space] + H+ [extracellular space] → Benzoic Acid Glucuronide [cytosol] + H+ [cytosol]

126. beta-glucuronidase reaction product export Benzoate
   benzoate [cytosol] → benzoate [extracellular space]

127. Glucuronate transport in via proton symport (in),S-carboxy ibuprofen glucuronide
   S-carboxy ibuprofen glucuronide [extracellular space] + H+ [extracellular space] → S-carboxy ibuprofen glucuronide [cytosol] + H+ [cytosol]

128. beta-glucuronidase reaction product export,S-carboxy ibuprofen
   S-carboxy ibuprofen [cytosol] → S-carboxy ibuprofen [extracellular space]

129. Calcium transport via proton antiport, irreversible
   calcium(2+) [extracellular space] + H+ [cytosol] → calcium(2+) [cytosol] + H+ [extracellular space]

130. Glucuronate transport in via proton symport Carbamazepine Glucuronide
   Carbamazepine Glucuronide [extracellular space] + H+ [extracellular space] → Carbamazepine Glucuronide [cytosol] + H+ [cytosol]

131. beta-glucuronidase reaction product export Carbamazepine
   Carbamazepine [cytosol] → Carbamazepine [extracellular space]

132. Glucuronate transport in via proton symport CD6168 Glucuronide
   CD6168 Glucuronide [extracellular space] + H+ [extracellular space] → CD6168 Glucuronide [cytosol] + H+ [cytosol]

133. beta-glucuronidase reaction product export CD6168
   CD6168 [cytosol] → CD6168 [extracellular space]

134. cellobiose transport via PEPPyr PTS
   cellobiose [extracellular space] + Phosphoenolpyruvate [cytosol] → 6-Phospho-beta-D-glucosyl-(1,4)-D-glucose [cytosol] + Pyruvate [cytosol]
   Genes: (SAG0329_RS115225 and SAG0329_RS115235) or SAG0329_RS115230

135. L-cysteinylglycine transport via ABC system
   ATP [cytosol] + L-cysteinylglycine [extracellular space] + H2O [cytosol] → ADP [cytosol] + L-cysteinylglycine [cytosol] + H+ [cytosol] + phosphate [cytosol]
   Genes: SAG0329_RS119160 or (SAG0329_RS117260 or SAG0329_RS119150) or (SAG0329_RS117255 or SAG0329_RS119155) or (SAG0329_RS120195 or SAG0329_RS119140)

136. Glucuronate transport in via proton symport Chloramphenicol 3-Glucuronide
   Chloramphenicol 3-Glucuronide [extracellular space] + H+ [extracellular space] → Chloramphenicol 3-Glucuronide [cytosol] + H+ [cytosol]

137. beta-glucuronidase reaction product export Chloramphenicol
   Chloramphenicol [cytosol] → Chloramphenicol [extracellular space]

138. choline transport via ABC system
   ATP [cytosol] + Choline [extracellular space] + H2O [cytosol] → ADP [cytosol] + Choline [cytosol] + H+ [cytosol] + phosphate [cytosol]
   Genes: SAG0329_RS112375 and SAG0329_RS112360 and SAG0329_RS112370 and SAG0329_RS112365

139. Choline ABC transport
   ATP [cytosol] + Choline sulfate [extracellular space] + H2O [cytosol] → ADP [cytosol] + Choline sulfate [cytosol] + H+ [cytosol] + phosphate [cytosol]
   Genes: SAG0329_RS112365 and SAG0329_RS112370 and SAG0329_RS112375 and SAG0329_RS112360

140. Glucuronate transport in via proton symport Carboxycelecoxib Glucuronide
   Carboxycelecoxib Glucuronide [extracellular space] + H+ [extracellular space] → Carboxycelecoxib Glucuronide [cytosol] + H+ [cytosol]

141. beta-glucuronidase reaction product export Carboxycelecoxib
   Carboxycelecoxib [cytosol] → Carboxycelecoxib [extracellular space]

142. Glucuronate transport in via proton symport Celecoxib Glucuronide
   Celecoxib Glucuronide [extracellular space] + H+ [extracellular space] → Celecoxib Glucuronide [cytosol] + H+ [cytosol]

143. beta-glucuronidase reaction product export Celecoxib
   Celecoxib [cytosol] → Celecoxib [extracellular space]

144. beta-glucuronidase reaction product export Clopidogrel Carboxylic Acid
   Clopidogrel Carboxylic Acid [cytosol] → Clopidogrel Carboxylic Acid [extracellular space]

145. Glucuronate transport in via proton symport Clopidogrel Acyl-Beta-D-Glucuronide
   Clopidogrel Acyl-Beta-D-Glucuronide [extracellular space] + H+ [extracellular space] → Clopidogrel Acyl-Beta-D-Glucuronide [cytosol] + H+ [cytosol]

146. CO2 Transporter via Diffusion
   CO2 [extracellular space] ⇌ CO2 [cytosol]

147. cobalt transport in/out via permease (no H+)
   Co2+ [cytosol] ⇌ Co2+ [extracellular space]
   Genes: SAG0329_RS0110830 or SAG0329_RS113235 or SAG0329_RS112275

148. L-carnitine transport via ABC system
   ATP [cytosol] + L-Carnitine [extracellular space] + H2O [cytosol] → ADP [cytosol] + L-Carnitine [cytosol] + H+ [cytosol] + phosphate [cytosol]
   Genes: SAG0329_RS112365 and SAG0329_RS112370 and SAG0329_RS112375 and SAG0329_RS112360

149. beta-glucuronidase reaction product export cerivastatin-M1
   cerivastatin-M1 [cytosol] → cerivastatin-M1 [extracellular space]

150. beta-glucuronidase reaction product export cerivastatin-M23
   cerivastatin-M23 [cytosol] → cerivastatin-M23 [extracellular space]

151. Crotono-betaine ABC transport
   ATP [cytosol] + crotonobetaine [extracellular space] + H2O [cytosol] → ADP [cytosol] + crotonobetaine [cytosol] + H+ [cytosol] + phosphate [cytosol]
   Genes: unknown gene and SAG0329_RS115670 and unknown gene

152. Glucuronate transport in via proton symport cerivastatin-M1-glucuronide
   cerivastatin-M1-glucuronide [extracellular space] + H+ [extracellular space] → cerivastatin-M1-glucuronide [cytosol] + H+ [cytosol]

153. Glucuronate transport in via proton symport cerivastatin-M23-glucuronide
   cerivastatin-M23-glucuronide [extracellular space] + H+ [extracellular space] → cerivastatin-M23-glucuronide [cytosol] + H+ [cytosol]

154. L-cysteine transport via ABC system, EC 3.6.3.21
   ATP [cytosol] + L-cysteine [extracellular space] + H2O [cytosol] → ADP [cytosol] + L-cysteine [cytosol] + H+ [cytosol] + phosphate [cytosol]
   Genes: 1154920.3.1155_20.peg or 1154920.3.1156_19.peg or 1154920.3.1461_19.peg

155. Glucuronate transport in via proton symport Deaminated Amiodarone Glucuronide (M14)
   Deaminated Amiodarone Glucuronide (M14) [extracellular space] + H+ [extracellular space] → Deaminated Amiodarone Glucuronide (M14) [cytosol] + H+ [cytosol]

Subsystem: Transport, extracellular